AGORA 1.03 Brachybacterium paraconglomeratum LC44: Purine catabolism
Organism: Brachybacterium paraconglomeratum LC44
12 reactions and 11 genes.

- 5-amino-1-(5-phospho-D-ribosyl)imidazole-4-carboxylate + proton => 5-amino-1-(5-phospho-D-ribosyl)imidazole + carbon dioxide in the cytosol. 5aizc decarboxylase, encoded by (g.23654.CDS.187 and g.23654.CDS.831) or g.23654.CDS.831 or g.23654.CDS.187.
- Adenosine + Water + proton => Inosine + Ammonium in the cytosol. Adenosine Deaminase (EC 3.5.4.4), encoded by g.23654.CDS.29 or g.23654.CDS.1620.
- Inosine + hydrogenphosphate <=> Hypoxanthine + alpha-D-Ribose 1-phosphate in the cytosol. Purine-Nucleoside Phosphorylase (Inosine) (EC 2.4.2.1, 2.4.2.15), encoded by g.23654.CDS.344.
- Deoxyinosine + hydrogenphosphate <=> 2-Deoxy-D-ribose 1-phosphate + Hypoxanthine in the cytosol. Purine-Nucleoside Phosphorylase (Deoxyinosine) (EC 2.4.2.1, 2.4.2.4), encoded by g.23654.CDS.344.
- 2-deoxyadenosine + hydrogenphosphate <=> 2-Deoxy-D-ribose 1-phosphate + Adenine in the cytosol. Purine-Nucleoside Phosphorylase (Deoxyadenosine) (EC 2.4.2.1), encoded by g.23654.CDS.344.
- Deoxyguanosine + hydrogenphosphate <=> 2-Deoxy-D-ribose 1-phosphate + Guanine in the cytosol. Purine-Nucleoside Phosphorylase (Deoxyguanosine) (EC 2.4.2.1, 2.4.2.4), encoded by g.23654.CDS.344.
- Guanine + Water + proton => Ammonium + Xanthine in the cytosol. Guanine Deaminase (EC 3.5.4.3), encoded by g.23654.CDS.1620 or g.23654.CDS.29.
- Diphosphate + Xanthosine 5-phosphate <=> 5-Phospho-alpha-D-ribose 1-diphosphate + Xanthine in the cytosol. Xanthine phosphoribosyltransferase, reversible, encoded by g.23654.CDS.2390 or g.23654.CDS.1212.
- Water + Nicotinamide adenine dinucleotide + Xanthine => proton + Nicotinamide adenine dinucleotide - reduced + Urate in the cytosol. Xanthine:NAD+ Oxidoreductase, encoded by g.23654.CDS.1462.
- Guanosine + hydrogenphosphate <=> Guanine + alpha-D-Ribose 1-phosphate in the cytosol. Purine-Nucleoside Phosphorylase (Guanosine) (EC 2.4.2.1, 2.4.2.15), encoded by g.23654.CDS.344.
- Adenosine + Water => Adenine + D-ribose in the cytosol. adenosine hydrolase (EC 3.2.2.1, 3.2.2.7, 3.2.2.8), encoded by g.23654.CDS.1611.
- Water + IMP => Inosine + hydrogenphosphate in the cytosol. 5-Nucleotidase (IMP) (EC 3.1.3.5, 3.1.3.99), encoded by g.23654.CDS.140 or g.23654.CDS.3396.